One subsystem of MIT1002_MajorityRule_SEED_model (C-CoMP-STC/GEM-mit1002), a genome-scale metabolic model of Alteromonas macleodii: 11 reactions and 11 genes.
The model file names no subsystems; reactions are grouped by the subsystem or pathway that their identifiers have in BiGG, VMH, KEGG or MetaCyc, so a group may be only a fragment of its pathway.

1. 1-Deoxy-D-xylulose-5-phosphate isomeroreductase, EC 1.1.1.267
   NADP + 2-C-methyl-D-erythritol4-phosphate <=> NADPH + H+ + 1-deoxy-D-xylulose5-phosphate  (cytosol_0)
   Genes: MIT1002_01010

2. Mevalonate NADP plus oxidoreductase CoA acylating, EC 1.1.1.34
   2 NADPH + 2 H+ + HMG-CoA => 2 NADP + CoA + Mevalonic acid  (cytosol_0)
   Genes: MIT1002_03651 or MIT1002_00796

3. CTP: 2-C-Methyl-D-erythritol 4-phosphate cytidylyltransferase, EC 2.7.7.60
   CTP + 2-C-methyl-D-erythritol4-phosphate => PPi + 4--cytidine5-diphospho-2-C-methyl-D-erythritol  (cytosol_0)
   Genes: MIT1002_00631

4. ATP 4 Cytidine 5 diphospho 2 C methyl D erythritol 2 phosphotransferase, EC 2.7.1.148
   ATP + 4--cytidine5-diphospho-2-C-methyl-D-erythritol => ADP + H+ + 2-phospho-4--cytidine5-diphospho-2-C-methyl-D-erythritol  (cytosol_0)
   Genes: MIT1002_01511

5. 2 Phospho 4 cytidine 5 diphospho 2 C methyl D erythritol CMP lyase cyclizing, EC 4.6.1.12
   2-phospho-4--cytidine5-diphospho-2-C-methyl-D-erythritol <=> CMP + 2-C-methyl-D-erythritol2-4-cyclodiphosphate  (cytosol_0)
   Genes: MIT1002_00630

6. (E)-4-hydroxy-3-methylbut-2-en-1-yl-diphosphate:oxidized ferredoxinoxidoreductase (hydrating), EC 1.17.7.1
   2 H+ + 2-C-methyl-D-erythritol2-4-cyclodiphosphate + 2 Reducedferredoxin => H2O + 1-Hydroxy-2-methyl-2-butenyl 4-diphosphate + 2 Oxidizedferredoxin  (cytosol_0)
   Genes: MIT1002_02788

7. 1-hydroxy-2-methyl-2-(E)-butenyl 4-diphosphate reductase (dmpp), EC 1.17.1.2
   NADH + H+ + 1-Hydroxy-2-methyl-2-butenyl 4-diphosphate => H2O + NAD + DMAPP  (cytosol_0)
   Genes: MIT1002_02739

8. isopentenyl-diphosphate:NAD(P)+ oxidoreductase, EC 1.17.1.2
   NADPH + H+ + 1-Hydroxy-2-methyl-2-butenyl 4-diphosphate => H2O + NADP + Isopentenyldiphosphate  (cytosol_0)
   Genes: MIT1002_02739

9. Undecaprenyl diphosphate synthase, EC 2.5.1.31
   8 Isopentenyldiphosphate + Farnesyldiphosphate => 8 PPi + 8 H+ + Bactoprenyl diphosphate  (cytosol_0)
   Genes: MIT1002_01008

10. Geranyl-diphosphate:isopentenyl-diphosphate geranyltrans-transferase, EC 2.5.1.10
   Isopentenyldiphosphate + Geranyldiphosphate => PPi + H+ + Farnesyldiphosphate  (cytosol_0)
   Genes: MIT1002_02692

11. 2E 6E farnesyl diphosphate isopentenyl diphosphate farnesyltranstransferase adding 5 isopentenyl units, EC 2.5.1.90
   5 Isopentenyldiphosphate + Farnesyldiphosphate => 5 PPi + 5 H+ + Farnesylfarnesylgeraniol  (cytosol_0)
   Genes: MIT1002_00579

Subsystem: Terpenoid backbone biosynthesis